A KEGG organism pathway
Organism: Thermococcus sp. AM4 (Prokaryotes > Archaea > Methanobacteriota > Thermococcus)
The steps and any description are KEGG's general ones. This genome's genes are matched to them by orthology.

## Reactions
- D-Glucose 1-phosphate => dTDP-glucose. dTTP + D-Glucose 1-phosphate <=> Diphosphate + dTDP-glucose (R02328, EC 2.7.7.24). Catalysed by glucose-1-phosphate thymidylyltransferase: TAM4_181, TAM4_299; UDP-N-acetylglucosamine diphosphorylase / glucose-1-phosphate thymidylyltransferase / UDP-N-acetylgalactosamine diphosphorylase / glucosamine-1-phosphate N-acetyltransferase / galactosamine-1-phosphate N-acetyltransferase: TAM4_697.
- dTDP-glucose => dTDP-4-oxo-6-deoxy-D-glucose. dTDP-glucose <=> dTDP-4-oxo-6-deoxy-D-glucose + H2O (R06513, EC 4.2.1.46). Catalysed by dTDP-glucose 4,6-dehydratase: TAM4_102.

The pathway described above: Acarbose and validamycin biosynthesis - Thermococcus sp. AM4
KEGG pathway tha00525
Class: Metabolism > Biosynthesis of other secondary metabolites
